AGORA2 Lactobacillus iners UPII 60 B: Alanine and aspartate metabolism
Organism: Lactobacillus iners UPII 60 B
7 reactions and 6 genes.
Reactions are grouped by the subsystem they have in other AGORA2 strains.

- L-alanine <=> D-alanine in the cytoplasm. Alanine Racemase (EC 5.1.1.1), encoded by 928328.3.641.peg. Rhea 20252; KEGG R00401; MetaNetX MNXR95693.
- 2 D-alanine + ATP => ADP + D-Alanyl-D-alanine + H+ + phosphate in the cytoplasm. D-alanine--D-alanine ligase (EC 6.3.2.4), no gene assigned. MetaNetX MNXR614.
- N(omega)-(L-Arginino)succinate <=> L-arginine + Fumarate in the cytoplasm. Argininosuccinate Lyase (EC 4.3.2.1), encoded by 928328.3.1265_25.peg. Rhea 24023; KEGG R01086; MetaNetX MNXR95948.
- N-acetyl-L-aspartate(2-) + H2O => Acetate + L-aspartate in the cytoplasm. N-Acetyl-L-Aspartate Amidohydrolase (EC 3.5.1.15), encoded by HMPREF0523_RS05440. MetaNetX MNXR101806.
- L-aspartate + ATP + L-glutamine + H2O => AMP + L-asparagine + L-glutamate + H+ + Diphosphate in the cytoplasm. Asparagine Synthase (Glutamine-Hydrolysing) (EC 6.3.5.4), encoded by 928328.3.31_11.peg. Rhea 12231; KEGG R00578; MetaNetX MNXR96059.
- 2-Oxoglutarate + L-aspartate <=> L-glutamate + Oxaloacetate in the cytoplasm. Aspartate Transaminase (EC 2.6.1.1), encoded by WP_006737768.1. Rhea 21827; KEGG R00355; MetaNetX MNXR96079.
- L-aspartate + ATP + Ammonium => AMP + L-asparagine + H+ + Diphosphate in the cytoplasm. asparagine synthetase (EC 6.3.1.1), encoded by 928328.3.1096.peg. MetaNetX MNXR81756.